S-Adenosyl-L-Methionine Biosynthesis (SMP0430427)

Organism: Paenibacillus lactis 154
Category: Metabolite Pathway / Metabolic
Propagated by homology from SMP0000857

Description:
S-adenosyl-L-methionine biosynthesis(SAM) is synthesized in the cytosol of the cell from L-methionine and ATP. This reaction is catalyzed by methionine adenosyltransferase. L methione is taken up from the environment through a complex reaction coupled transport and then proceeds too synthesize the s adenosylmethionine through a adenosylmethionine synthase. S-adenosylmethionine then interacts with a hydrogen ion through an adenosylmethionine decarboxylase resulting in a carbon dioxide and a S-adenosyl 3-methioninamine. This compound interacts with a putrescine through a spermidine synthase resulting in a spermidine, a hydrogen ion and a S-methyl-5'-thioadenosine. The latter compound is degraded by interacting with a water molecule through a 5' methylthioadenosine nucleosidase resulting in an adenine and a S-methylthioribose which is then release into the environment